Pathway: DNA replication - Chlamydia psittaci 02DC15
KEGG pathway chi03030
Organism: Chlamydia psittaci 02DC15 (Prokaryotes > Bacteria > Chlamydiota > Chlamydia)
The steps and any description are KEGG's general ones. This genome's genes are matched to them by orthology.
Only part of this genome's gene assignments is listed here.
Class: Genetic Information Processing > Replication and repair

[Genes]
- ligA (CPS0B_0664): NAD-dependent DNA ligase [K01972; EC 6.5.1.2]
- dnaB (CPS0B_0141): replicative DNA helicase [K02314; EC 5.6.2.3]
- dnaG (CPS0B_0886): DNA primase [K02316; EC 2.7.7.101]
- dnaE (CPS0B_0087): DNA polymerase III subunit alpha [K02337; EC 2.7.7.7]
- dnaN (CPS0B_0488): DNA polymerase III subunit beta [K02338; EC 2.7.7.7]
- CPS0B_0451: DNA polymerase III subunit delta [K02340; EC 2.7.7.7]
- CPS0B_0099: DNA polymerase III subunit epsilon [K02342; EC 2.7.7.7]
- CPS0B_0420: DNA polymerase III subunit epsilon [K02342; EC 2.7.7.7]
- dnaX (CPS0B_0368): DNA polymerase III, subunits gamma and tau [K02343; EC 2.7.7.7]
- CPS0B_0553: DNA polymerase III subunit [K02343; EC 2.7.7.7]
- ssb (CPS0B_0448): single-strand DNA-binding protein [K03111]
- CPS0B_0705: ribonuclease HII [K03470; EC 3.1.26.4]
- rnhC (CPS0B_0329): ribonuclease HIII [K03471; EC 3.1.26.4]
